Propanoate metabolism in Lactiplantibacillus plantarum
Subsystem of Lactobacillus plantarum strain NI326 (Tjmoutinho/Lactobacillus), a genome-scale metabolic model of Lactiplantibacillus plantarum. It holds 8 reactions and 13 genes.
The model file names no subsystems; reactions are grouped by the subsystem or pathway that their identifiers have in BiGG, VMH, KEGG or MetaCyc, so a group may be only a fragment of its pathway.

- Pyruvate + D-methylmalonyl-CoA ⇌ Oxaloacetate + Propionyl-CoA in the cytosol. (S)-2-Methyl-3-oxopropanoyl-CoA:pyruvate carboxyltransferase (EC 2.1.3.1), encoded by 1590_._593_._peg_._2342.
- Pyruvate + Malonyl-CoA ⇌ Acetyl-CoA + Oxaloacetate in the cytosol. Malonyl-CoA:pyruvate carboxytransferase (EC 2.1.3.1), encoded by 1590_._593_._peg_._2342.
- CoA + 2-Oxobutyrate ⇌ Formate + Propionyl-CoA in the cytosol. propanoyl-CoA:formate C-propanoyltransferase (EC 2.3.1.-, 2.3.1.54), encoded by 1590_._593_._peg_._2722.
- Phosphate + Propionyl-CoA ⇌ CoA + Propionyl phosphate in the cytosol. propanoyl-CoA:phosphate propanoyltransferase (EC 2.3.1.-, 2.3.1.222, 2.3.1.8), encoded by 1590_._593_._peg_._652.
- ATP + Propionate ⇌ ADP + Propionyl phosphate in the cytosol. ATP:propanoate phosphotransferase (EC 2.7.2.1, 2.7.2.15), encoded by 1590_._593_._peg_._148 or 1590_._593_._peg_._1933 or 1590_._593_._peg_._239.
- NADP + CoA + 3-Oxopropanoate ⇌ NADPH + H+ + Malonyl-CoA in the cytosol. 3-oxopropanoate:NADP+ oxidoreductase (CoA-malonylating) (EC 1.2.1.-, 1.2.1.18, 1.2.1.75), encoded by 1590_._593_._peg_._2248.
- NADH + H+ + Propanal ⇌ NAD + Optal in the cytosol. Propane-1,3-diol:NAD+ 1-oxidoreductase (EC 1.1.1.1, 1.1.1.202), encoded by 1590_._593_._peg_._2643.
- NAD + 2-Hydroxybutyrate ⇌ NADH + H+ + 2-Oxobutyrate in the cytosol. 2-Hydroxybutyrate:NAD+ oxidoreductase (EC 1.1.1.27), encoded by 1590_._593_._peg_._1085 or 1590_._593_._peg_._2029 or 1590_._593_._peg_._281 or 1590_._593_._peg_._415 or 1590_._593_._peg_._928.